1156433.12 (emmamglass/ProbioticsAndWomensHealth): Galactose metabolism
Organism: Streptococcus ilei
27 reactions and 36 genes.
The model file names no subsystems; reactions are grouped by the subsystem or pathway that their identifiers have in BiGG, VMH, KEGG or MetaCyc, so a group may be only a fragment of its pathway.
The model names genes by KEGG entries, such as sig:N596_01505. These are probably homologs, not this organism's own genes.

reaction | equation | compartment | EC | gene rule | PMID
Galactosylglycerol Galactohydrolase | Galactosylglycerol + H2O <-> Glycerol + Galactose | cytosol | 3.2.1.22 | sig:N596_01505 or fpla:A4U99_12085 | -
Manninotriose Galactohydrolase | Manninotriose + H2O <-> Galactose + Melibiose | cytosol | 3.2.1.22 | sig:N596_01505 or fpla:A4U99_12085 | -
Melibiitol Galactohydrolase | Melibiitol + H2O <-> Galactose + Sorbitol | cytosol | 3.2.1.22 | sig:N596_01505 or fpla:A4U99_12085 | -
Epimelibiose Galactohydrolase | Epimelibiose + H2O <-> D-Mannose + Galactose | cytosol | 3.2.1.22 | sig:N596_01505 or fpla:A4U99_12085 | -
3-O-Alpha-D-Galactosyl-1D-Myo-Inositol Galactohydrolase | Galactinol + H2O <-> Galactose + L-Inositol | cytosol | 3.2.1.22 | sig:N596_01505 or fpla:A4U99_12085 | -
ATP:D-galactose 1-phosphotransferase | ATP + Galactose <-> ADP + H+ + D-Galactose 1-phosphate | cytosol | 2.7.1.6 | sig:N596_01535 | -
UDPglucose:alpha-D-galactose-1-phosphate uridylyltransferase | D-Galactose 1-phosphate + UDP-glucose <-> UDP-galactose + Glucose-1-phosphate | cytosol | 2.7.7.12 | emu:EMQU_1721 or sip:N597_03230 | -
4-epimerase | UDP-glucose <-> UDP-galactose | cytosol | 5.1.3.2 | sip:N597_03235 or ski:D7D50_06880 | -
UDP-D-galactopyranose furanomutase | UDP-galactose <-> UDP-D-galacto-1,4-furanose | cytosol | 5.4.99.9 | sig:N596_06755 | -
Melibiose Galactohydrolase | Melibiose + H2O <-> alpha-D-Galactose + ALPHA-D-GLUCOSE | cytosol | 3.2.1.22 | sig:N596_01505 or fpla:A4U99_12085 | -
R06070 | Melitose + H2O <-> Sucrose + alpha-D-Galactose | cytosol | 3.2.1.-, 3.2.1.22 | sig:N596_01505 or fpla:A4U99_12085 | -
Sucrose Alpha-Glucohydrolase | Sucrose + H2O <-> ALPHA-D-GLUCOSE + D-Fructose | cytosol | 3.2.1.10, 3.2.1.20, 3.2.1.26 | cbe:Cbei_0735 or bcy:Bcer98_2716 or sig:N596_05425 or gwc:GWCH70_0704 or cpy:Cphy_2342 or kpj:N559_3834 or sig:N596_05885 | -
Stachyose Fructohydrolase | H2O + Stachyose <-> D-Fructose + Manninotriose | cytosol | 3.2.1.26 | sig:N596_05425 or kpj:N559_3834 | -
Raffinose Fructohydrolase | H2O + Melitose <-> D-Fructose + Melibiose | cytosol | 3.2.1.26 | sig:N596_05425 or kpj:N559_3834 | -
Lactose galactohydrolase | H2O + beta-Lactose <-> beta D-Galactose + ALPHA-D-GLUCOSE | cytosol | 3.2.1.108 | sig:N596_06670 or ski:D7D50_03695 | -
R03634 | Stachyose + H2O <-> Melitose + alpha-D-Galactose | cytosol | 3.2.1.22 | sig:N596_01505 or fpla:A4U99_12085 | -
Protein-N(pai)-phosphohistidine:sugar N(pai)-phosphotransferase | beta-Lactose + Protein N-pros-phosphohistidine <-> Lactose-6-phosphate + Protein histidine | cytosol | 2.7.1.69 | carn:FPV25_06905 or sig:N596_09035 or sfq:C7J90_06165 or ski:D7D50_01345 | -
Lactose 6-phosphate 6-phosphogalactohydrolase | Lactose-6-phosphate + H2O <-> beta-D-Glucose + 6-Phospho-D-galactose | cytosol | 3.2.1.85 | sig:N596_09040 | -
D-Galactose 6-phosphate ketol-isomerase | 6-Phospho-D-galactose <-> D-Tagatose 6-phosphate | cytosol | 5.3.1.26 | sig:N596_00820 or sig:N596_09005 or sig:N596_00815 or sig:N596_09000 | -
CTP:D-Tagatose 6-phosphate 1-phosphotransferase | CTP + D-Tagatose 6-phosphate <-> D-Tagatose 1,6-biphosphate + H+ + CDP | cytosol | 2.7.1.11 | sip:N597_03000 | -
ITP:D-Tagatose 6-phosphate 1-phosphotransferase | ITP + D-Tagatose 6-phosphate <-> IDP + H+ + D-Tagatose 1,6-biphosphate | cytosol | 2.7.1.11 | sip:N597_03000 | -
UTP:D-Tagatose 6-phosphate 1-phosphotransferase | UTP + D-Tagatose 6-phosphate <-> UDP + H+ + D-Tagatose 1,6-biphosphate | cytosol | 2.7.1.11 | sip:N597_03000 | -
ATP:D-tagatose-6-phosphate 1-phosphotransferase | ATP + D-Tagatose 6-phosphate <-> ADP + H+ + D-Tagatose 1,6-biphosphate | cytosol | 2.7.1.11, 2.7.1.144, 2.7.1.56 | sip:N597_03000 or ski:D7D50_01360 or ski:D7D50_09675 | -
D-Tagatose 1,6-Bisphosphate D-Glyceraldehyde-3-Phosphate-Lyase (Glycerone-Phosphate-Forming) | D-Tagatose 1,6-biphosphate <-> Glycerone-phosphate + Glyceraldehyde3-phosphate | cytosol | 4.1.2.40 | ski:D7D50_01355 or sig:N596_00830 or sus:Acid_1436 | -
Protein-N(pai)-phosphohistidine:sugar N(pai)-phosphotransferase | Dulcose + Protein N-pros-phosphohistidine <-> Galactitol 1-phosphate + Protein histidine | cytosol | 2.7.1.69 | ljo:LJ_0125 or laca:LAC1533_1953 or eav:EH197_02780 | -
Protein-N(pai)-phosphohistidine:N-Acetyl-D-galactosamine N(pai)-phosphotransferase | N-Acetyl-beta-D-galactosamine + Protein N-pros-phosphohistidine <-> N-Acetyl-D-galactosamine 6-phosphate + Protein histidine | cytosol | 2.7.1.69 | sip:N597_00370 | -
Protein-N(Pai)-Phosphohistidine:D-Galactosamine N(Pai)-Phosphotransferase | D-Chondrosamine + Protein N-pros-phosphohistidine <-> D-Galactosamine 6-phosphate + Protein histidine | cytosol | 2.7.1.69 | sip:N597_00370 | -